A KEGG organism pathway
Organism: Microbacterium sp. Nx66 (Prokaryotes > Bacteria > Actinomycetota > Microbacterium)
Derived from the reference map by orthology, which does not show that the pathway is active here.
Only part of this genome's gene assignments is listed here.

[Genes]
  rplJ (MICNX66_2652): large subunit ribosomal protein L10 [K02864]
  rplK (MICNX66_2662): large subunit ribosomal protein L11 [K02867]
  rplNA (MICNX66_2738): large subunit ribosomal protein L14 [K02874]
  rplO (MICNX66_2730): large subunit ribosomal protein L15 [K02876]
  rplP (MICNX66_2741): large subunit ribosomal protein L16 [K02878]
  rplR (MICNX66_2733): large subunit ribosomal protein L18 [K02881]
  rplT (MICNX66_2224): large subunit ribosomal protein L20 [K02887]
  rplU (MICNX66_1991): large subunit ribosomal protein L21 [K02888]
  rplW (MICNX66_2746): large subunit ribosomal protein L23 [K02892]
  rplX (MICNX66_2737): large subunit ribosomal protein L24 [K02895]
  rplY (MICNX66_2315): large subunit ribosomal protein L25 [K02897]
  rpmA (MICNX66_1990): large subunit ribosomal protein L27 [K02899]
  rpmB (MICNX66_3325): large subunit ribosomal protein L28 [K02902]
  rplC (MICNX66_2748): large subunit ribosomal protein L3 [K02906]
  rpmD (MICNX66_2731): large subunit ribosomal protein L30 [K02907]
  rpmEB (MICNX66_1877): large subunit ribosomal protein L31 [K02909]
  rpmG (MICNX66_3324): large subunit ribosomal protein L33 [K02913]
  rpmH (MICNX66_3462): large subunit ribosomal protein L34 [K02914]
  rpmJ (MICNX66_2724): large subunit ribosomal protein L36 [K02919]
  rplE (MICNX66_2736): large subunit ribosomal protein L5 [K02931]
  rplL (MICNX66_2651): large subunit ribosomal protein L7/L12 [K02935]
  rplI (MICNX66_3405): large subunit ribosomal protein L9 [K02939]
  rpsA (MICNX66_2075): small subunit ribosomal protein S1 [K02945]
  rpsL (MICNX66_2755): small subunit ribosomal protein S12 [K02950]
  rpsM (MICNX66_2723): small subunit ribosomal protein S13 [K02952]
  rpsN (MICNX66_3323): small subunit ribosomal protein S14 [K02954]
  rpsP (MICNX66_1576): small subunit ribosomal protein S16 [K02959]
  rpsQ (MICNX66_2739): small subunit ribosomal protein S17 [K02961]
  rpsR (MICNX66_3406): small subunit ribosomal protein S18 [K02963]
  rpsS (MICNX66_2744): small subunit ribosomal protein S19 [K02965]
  rpsB (MICNX66_1594): small subunit ribosomal protein S2 [K02967]
  rpsC (MICNX66_2742): small subunit ribosomal protein S3 [K02982]
  rpsD (MICNX66_1762): small subunit ribosomal protein S4 [K02986]
  rpsE (MICNX66_2732): small subunit ribosomal protein S5 [K02988]
  rpsF (MICNX66_3408): small subunit ribosomal protein S6 [K02990]
  rpsG (MICNX66_2754): small subunit ribosomal protein S7 [K02992]
  rpsH (MICNX66_2735): small subunit ribosomal protein S8 [K02994]
  rpsI (MICNX66_0827): small subunit ribosomal protein S9 [K02996]

The pathway described above: Ribosome - Microbacterium sp. Nx66
KEGG pathway minx03010
Class: Genetic Information Processing > Translation
